One subsystem of GCA_013009555.1 (dienerlab/2026_strain_course), a genome-scale metabolic model of an organism or community that the file does not name: 7 reactions and 1 gene.

reaction | equation | compartment | EC | gene rule | PMID
fumarate reductase | Fumarate + Menaquinol 8 -> Succinate + Menaquinone 8 | cytosol | 1.3.5.1 | CP046176_1_4500 | -
fumarate reductase complex (i.e. FRD, involved in anaerobic respiration, repressed in aerobic respiration) | Succinate + Ubiquinone-8 -> Fumarate + Ubiquinol-8 | cytosol | 1.3.5.1 | CP046176_1_4500 | -
fumarate reductase | Fumarate + 2-Demethylmenaquinol 8 -> Succinate + 2-Demethylmenaquinone 8 | cytosol | 1.3.5.1 | CP046176_1_4500 | -
Succinic dehydrogenase | Succinate + Ubiquinone-6 -> Fumarate + Ubiquinol-6 | cytosol | 1.3.5.1 | CP046176_1_4500 | -
fumarate reductase | Fumarate + Menaquinol6 -> Succinate + Menaquinone6 | cytosol | 1.3.5.1 | CP046176_1_4500 | -
succinate dehydrogenase (menaquinol 7:0 proton) | Fumarate [cytosol] + mql7 [extracellular space] <-> Succinate [cytosol] + Menaquinone 7 [extracellular space] | several | 1.3.5.1 | CP046176_1_4500 | -
succinate dehydrogenase (methylmenaquinol 7: 0proton) | Fumarate [cytosol] + methymenaquinol 7 [extracellular space] -> Succinate [cytosol] + methylmenaquinone 7 [extracellular space] | several | 1.3.5.1 | CP046176_1_4500 | -

Subsystem: NADH to fumarate electron transfer